One subsystem of universal_model_io (krotlkpt/D_glgC_FBA), a genome-scale metabolic model of an organism or community that the file does not name: 7 reactions.
The model file names no subsystems; reactions are grouped by the subsystem or pathway that their identifiers have in BiGG, VMH, KEGG or MetaCyc, so a group may be only a fragment of its pathway.

- Beta-D-Fructose 1,6-bisphosphate [cytosol] => Beta-D-Fructose 1,6-bisphosphate [flagellum]. Fdp transport, flagellar, no gene assigned.
- Pyruvate [cytosol] => Pyruvate [flagellum]. Pyruvate transport by free diffusion, flagellar, no gene assigned.
- NADPH [cytosol] => NADPH [flagellum]. NADPH transport, flagella, no gene assigned.
- NADP+ [cytosol] => NADP+ [flagellum]. NADP transport, flagella, no gene assigned.
- Oxaloacetate [cytosol] => Oxaloacetate [flagellum]. Oxaloacetate transport via diffusion, flagellum (EC 5.3.2.2), no gene assigned.
- H2O [cytosol] => H2O [flagellum]. H2O periplasm transport, no gene assigned. Rhea http://identifiers.org/rhea/29670.
- H+ [cytosol] + Phosphate [cytosol] => H+ [flagellum] + Phosphate [flagellum]. Phosphate transport, periplasm, no gene assigned. Rhea http://identifiers.org/rhea/29942.

Subsystem: Transport, flagella